GCA_000026225.1 (dienerlab/2026_strain_course): N-acetylneuraminate and N-acetylmannosamine degradation II
Organism: an organism or community that the file does not name
3 reactions and 1 gene.

1. N-Acetylneuraminate pyruvate-lyase (N-acetyl-D-mannosamine-forming) (rxn01322_c0), EC 4.1.3.3
   Neu5Ac <=> Pyruvate + N-Acetyl-D-mannosamine  (cytosol)
   Genes: CU928158_2_3041

2. N-Acetylneuraminate pyruvate-lyase (N-acetyl-D-mannosamine-forming) (rxn15266_c0), EC 4.1.3.3
   5-acetamido-3,5-dideoxy-D-glycero-alpha-D-galacto-non-2-ulopyranosonate <=> Pyruvate + N-Acetyl-D-mannosamine  (cytosol)
   Genes: CU928158_2_3041

3. N-Acetylneuraminate pyruvate-lyase (N-acetyl-D-mannosamine-forming) (rxn15267_c0), EC 4.1.3.3
   5-acetamido-3,5-dideoxy-D-glycero-beta-D-galacto-non-2-ulopyranosonate <=> Pyruvate + N-Acetyl-D-mannosamine  (cytosol)
   Genes: CU928158_2_3041